Path2Models BMID000000141800: Valine, leucine and isoleucine biosynthesis
Organism: Rhodopirellula baltica (strain SH1)
24 reactions and 14 genes.
The model assigns no subsystems; reactions are grouped by the KEGG pathway of their KEGG reaction, so a group may be only a fragment of its pathway. Arrows are two-way because the pipeline did not curate directions.

reaction | equation | compartment | EC | gene rule | PMID
MNXR15483_i: R03898 | H2O + citraconate(2-) ⇌ D-erythro-3-methylmalate(2-) | intracellular | 4.2.1.35 | RB12656 or RB12658 | -
MNXR14719_i: (2R,3S)-3-methylmalate:NAD+ oxidoreductase | NADH(2-) + CO(2) + 2-oxobutanoate ⇌ D-erythro-3-methylmalate(2-) + NAD(+) | intracellular | 1.1.1.85, 1.1.1.n5 | RB12597 or RB3767 | -
MNXR3132_i: 3-Isopropylmalate:NAD+ oxidoreductase | H(+) + NADH(2-) + (2S)-2-isopropyl-3-oxosuccinate(2-) ⇌ NAD(+) + (2R,3S)-3-isopropylmalate(2-) | intracellular | 1.1.1.85 | RB12597 or RB3767 | -
MNXR3133_i: 3-Isopropylmalate hydro-lyase | (2R,3S)-3-isopropylmalate(2-) ⇌ 2-isopropylmaleate(2-) + H2O | intracellular | 4.2.1.33 | RB12656 or RB12658 | -
MNXR3134_i: 2-Isopropylmalate hydro-lyase | (2S)-2-isopropylmalate(2-) ⇌ 2-isopropylmaleate(2-) + H2O | intracellular | 4.2.1.33 | RB12656 or RB12658 | -
MNXR5732_i: L-leucine:NAD+ oxidoreductase (deaminating) | H(+) + NADH(2-) + NH4(+) + 4-methyl-2-oxopentanoate ⇌ L-leucine zwitterion + H2O + NAD(+) | intracellular | 1.4.1.9 | RB5738 or RB8126 | -
MNXR31792_i: L-Leucine:2-oxoglutarate aminotransferase | 4-methyl-2-oxopentanoate + L-glutamate ⇌ L-leucine zwitterion + 2-oxoglutarate | intracellular | 2.6.1.42, 2.6.1.6, 2.6.1.67 | RB5738 or RB8126 | -
MNXR32586_i: L-Valine:2-oxoglutarate aminotransferase | 3-methyl-2-oxobutanoate + L-glutamate ⇌ L-valine zwitterion + 2-oxoglutarate | intracellular | 2.6.1.42, 2.6.1.6 | RB5738 or RB8126 | -
MNXR31743_i: L-Isoleucine:2-oxoglutarate aminotransferase | 2-oxoglutarate + L-isoleucine zwitterion ⇌ (S)-3-methyl-2-oxovalerate + L-glutamate | intracellular | 2.6.1.42, 2.6.1.67 | RB5738 or RB8126 | -
MNXR1536_i: (R)-2,3-Dihydroxy-3-methylpentanoate hydro-lyase | H2O + (S)-3-methyl-2-oxovalerate ⇌ (2R,3R)-2,3-dihydroxy-3-methylpentanoate | intracellular | 4.2.1.9 | RB12087 or RB1480 | -
MNXR15892_i: (R)-2,3-Dihydroxy-3-methylpentanoate:NADP+ oxidoreductase (isomerizing) | H(+) + (R)-3-hydroxy-3-methyl-2-oxopentanoate + NADPH ⇌ (2R,3R)-2,3-dihydroxy-3-methylpentanoate + NADP(+) | intracellular | 1.1.1.86 | RB9869 | -
MNXR15675_i: (R)-2,3-Dihydroxy-3-methylbutanoate:NADP+ oxidoreductase (isomerizing) | H(+) + 3-hydroxy-3-methyl-2-oxobutanoate + NADPH ⇌ NADP(+) + 2,3-dihydroxy-3-methylbutanoate | intracellular | 1.1.1.86 | RB9869 | -
MNXR1535_i: 2,3-Dihydroxy-3-methylbutanoate hydro-lyase | 2,3-dihydroxy-3-methylbutanoate ⇌ H2O + 3-methyl-2-oxobutanoate | intracellular | 4.2.1.9 | RB12087 or RB1480 | -
MNXR3135_i: acetyl-CoA:3-methyl-2-oxobutanoate C-acetyltransferase (thioester-hydrolysing, carboxymethyl-forming) | H2O + acetyl-CoA(4-) + 3-methyl-2-oxobutanoate ⇌ H(+) + CoA + (2S)-2-isopropylmalate(2-) | intracellular | 2.3.3.13, 4.1.3.12 | RB12756 or RB1317 | -
MNXR5342_i: L-Valine:pyruvate aminotransferase | 3-methyl-2-oxobutanoate + L-alanine zwitterion ⇌ L-valine zwitterion + pyruvate | intracellular | 2.6.1.66 | RB5738 or RB8126 | -
MNXR385_i: pyruvate:2-oxobutanoate acetaldehydetransferase (decarboxylating) | H(+) + 2-oxobutanoate + pyruvate ⇌ (S)-2-hydroxy-2-ethyl-3-oxobutanoate + CO(2) | intracellular | 2.2.1.6, 4.1.3.18 | RB12905 or RB9871 | -
MNXR15893_i: (S)-2-Aceto-2-hydroxybutanoate:NADP+ oxidoreductase (isomerizing) | (S)-2-hydroxy-2-ethyl-3-oxobutanoate ⇌ (R)-3-hydroxy-3-methyl-2-oxopentanoate | intracellular | 1.1.1.86, 5.4.99.3 | RB9869 | -
MNXR392_i: pyruvate:pyruvate acetaldehydetransferase (decarboxylating) | H(+) + 2 pyruvate ⇌ CO(2) + 2-acetyllactate | intracellular | 2.2.1.6, 4.1.3.18 | RB12905 or RB9871 | -
MNXR6714_i: 2-Acetolactate methylmutase | 3-hydroxy-3-methyl-2-oxobutanoate ⇌ 2-acetyllactate | intracellular | 1.1.1.86, 5.4.99.3 | RB9869 | -
MNXR3962_i: R01652 | H(+) + (2S)-2-isopropyl-3-oxosuccinate(2-) ⇌ CO(2) + 4-methyl-2-oxopentanoate | intracellular | 1.1.1.85 | RB12597 or RB3767 | -
MNXR14818_i: L-Valine:NAD+ oxidoreductase(deaminating) | H(+) + NADH(2-) + NH4(+) + 3-methyl-2-oxobutanoate ⇌ L-valine zwitterion + H2O + NAD(+) | intracellular | 1.4.1.23, 1.4.1.9 | RB5738 or RB8126 | -
MNXR14982_i: L-Isoleucine:NAD+ oxidoreductase(deaminating) | H2O + L-isoleucine zwitterion + NAD(+) ⇌ H(+) + NADH(2-) + NH4(+) + (S)-3-methyl-2-oxovalerate | intracellular | 1.4.1.9 | RB5738 or RB8126 | -
MNXR5058_i: L-threonine ammonia-lyase (2-oxobutanoate-forming) | NH4(+) + 2-oxobutanoate ⇌ L-threonine zwitterion | intracellular | 4.3.1.19 | RB5151 | -
MNXR7636_i: (R)-2-Methylmalate hydro-lyase | H2O + citraconate(2-) ⇌ D-citramalate(2-) | intracellular | 4.2.1.35 | RB12656 or RB12658 | -

Genes: RB5151, RB5738, RB8126, RB12656, RB12658, RB12597, RB3767, RB9869, RB12756, RB1317, RB12087, RB1480, RB12905, RB9871